Lactobacillus gallinarum strain An119 (Tjmoutinho/Lactobacillus): Pyruvate metabolism
Organism: Lactobacillus gallinarum
9 reactions and 10 genes.
The model file names no subsystems; reactions are grouped by the subsystem or pathway that their identifiers have in BiGG, VMH, KEGG or MetaCyc, so a group may be only a fragment of its pathway.

reaction | equation | compartment | EC | gene rule | PMID
(R)-Lactate:ferricytochrome-c 2-oxidoreductase | 2 Cytochrome c3+ + D-Lactate <-> Pyruvate + 2 H+ + 2 Cytochrome c2+ | cytosol | 1.1.2.4 | 52242_._6_._peg_._551 | -
Pyruvate:oxygen 2-oxidoreductase (phosphorylating) | O2 + Phosphate + Pyruvate + H+ -> CO2 + H2O2 + Acetylphosphate | cytosol | 1.2.3.3 | 52242_._6_._peg_._374 | -
diphosphate:acetate phosphotransferase | PPi + Acetate <-> Phosphate + Acetylphosphate | cytosol | 2.7.2.12 | 52242_._6_._peg_._727 or 52242_._6_._peg_._728 | -
(R)-Lactate:NAD+ oxidoreductase | NAD + D-Lactate <-> NADH + Pyruvate + H+ | cytosol | 1.1.1.28 | 52242_._6_._peg_._551 or 52242_._6_._peg_._551 | -
(S)-Lactate:ferricytochrome-c 2-oxidoreductase | 2 Cytochrome c3+ + L-Lactate <-> Pyruvate + 2 H+ + 2 Cytochrome c2+ | cytosol | 1.1.2.3 | 52242_._6_._peg_._1490 or 52242_._6_._peg_._1693 or 52242_._6_._peg_._1971 | -
phosphate:oxaloacetate carboxy-lyase (adding phosphate;phosphoenolpyruvate-forming) | Phosphate + Oxaloacetate + H+ <-> H2O + CO2 + Phosphoenolpyruvate | cytosol | 4.1.1.31 | 52242_._6_._peg_._1154 | -
oxaloacetate carboxy-lyase (pyruvate-forming) | Oxaloacetate + H+ -> CO2 + Pyruvate | cytosol | 1.1.1.38, 1.1.1.40, 4.1.1.112 | 52242_._6_._peg_._1050 | -
(S)-lactate acetaldehyde-lyase (formate-forming) | L-Lactate <-> Formate + Acetaldehyde | cytosol | 4.1.2.36 | 52242_._6_._peg_._1370 | -
2-Oxopropanal:NADP+ oxidoreductase | H2O + NADP + 2-Oxopropanal -> NADPH + Pyruvate + 2 H+ | cytosol | 1.2.1.49 | - | -

Genes: 52242_._6_._peg_._374, 52242_._6_._peg_._551, 52242_._6_._peg_._1154, 52242_._6_._peg_._1050, 52242_._6_._peg_._1490, 52242_._6_._peg_._1693, 52242_._6_._peg_._1971, 52242_._6_._peg_._727, 52242_._6_._peg_._728, 52242_._6_._peg_._1370